One subsystem of model_Bpertussis_diamond_auto (BioSystemsUM/merlinv4_paper), a genome-scale metabolic model of an organism or community that the file does not name: 46 reactions and 18 genes.

1. ATP + Acetyl-CoA + HCO3- <=> ADP + Orthophosphate + Malonyl-CoA, EC 6.4.1.2
   ATP + HCO3- + Acetyl-CoA ⇌ ADP + Malonyl-CoA + Orthophosphate  (inside)
   Genes: BP2996

2. Malonyl-CoA + Acyl-carrier protein <=> CoA + Malonyl-[acyl-carrier protein], EC 2.3.1.86, 2.3.1.85, 2.3.1.39
   Acyl-carrier protein + Malonyl-CoA ⇌ Malonyl-[acyl-carrier protein] + CoA  (inside)
   Genes: BP2442

3. Hexadecanoyl-[acp] + Malonyl-[acyl-carrier protein] <=> 3-Oxostearoyl-[acp] + Acyl-carrier protein + CO2, EC 2.3.1.199, 2.3.1.179, 2.3.1.41
   Hexadecanoyl-[acp] + Malonyl-[acyl-carrier protein] ⇌ Acyl-carrier protein + 3-Oxostearoyl-[acp] + CO2  (inside)
   Genes: BP2439

4. Hexadecenoyl-[acyl-carrier protein] + H2O <=> Acyl-carrier protein + (9Z)-Hexadecenoic acid, EC 3.1.2.14
   H2O + Hexadecenoyl-[acyl-carrier protein] ⇌ Acyl-carrier protein + (9Z)-Hexadecenoic acid  (inside)
   Genes: BP1733

5. Long-chain acyl-[acyl-carrier protein] + H2O <=> Acyl-carrier protein + Long-chain fatty acid, EC 3.1.2.21, 3.1.2.14
   H2O + Long-chain acyl-[acyl-carrier protein] ⇌ Acyl-carrier protein + Long-chain fatty acid  (inside)
   Genes: BP1733

6. Tetradecanoyl-[acp] + H2O <=> Acyl-carrier protein + Tetradecanoic acid, EC 3.1.2.14
   H2O + Tetradecanoyl-[acp] ⇌ Acyl-carrier protein + Tetradecanoic acid  (inside)
   Genes: BP1733

7. Dodecanoyl-[acyl-carrier protein] + Malonyl-[acyl-carrier protein] <=> 3-Oxotetradecanoyl-[acp] + CO2 + Acyl-carrier protein, EC 2.3.1.179, 2.3.1.86, 2.3.1.85, 2.3.1.41
   Malonyl-[acyl-carrier protein] + Dodecanoyl-[acyl-carrier protein] ⇌ Acyl-carrier protein + 3-Oxotetradecanoyl-[acp] + CO2  (inside)
   Genes: BP2439

8. Acyl-[acyl-carrier protein] + Malonyl-[acyl-carrier protein] <=> 3-Oxoacyl-[acyl-carrier protein] + CO2 + Acyl-carrier protein, EC 2.3.1.179, 2.3.1.41
   Malonyl-[acyl-carrier protein] + Acyl-[acyl-carrier protein] ⇌ Acyl-carrier protein + 3-Oxoacyl-[acyl-carrier protein] + CO2  (inside)
   Genes: BP2439

9. Oleoyl-[acyl-carrier protein] + H2O <=> Acyl-carrier protein + (9Z)-Octadecenoic acid, EC 3.1.2.14
   H2O + Oleoyl-[acyl-carrier protein] ⇌ Acyl-carrier protein + (9Z)-Octadecenoic acid  (inside)
   Genes: BP1733

10. Hexadecanoyl-[acp] + H2O <=> Acyl-carrier protein + Hexadecanoic acid, EC 3.1.2.14, 2.3.1.85
   H2O + Hexadecanoyl-[acp] ⇌ Acyl-carrier protein + Hexadecanoic acid  (inside)
   Genes: BP1733

11. Octanoyl-[acp] + Malonyl-[acyl-carrier protein] <=> 3-Oxodecanoyl-[acp] + CO2 + Acyl-carrier protein, EC 2.3.1.179, 2.3.1.86, 2.3.1.85, 2.3.1.41
   Malonyl-[acyl-carrier protein] + Octanoyl-[acp] ⇌ Acyl-carrier protein + CO2 + 3-Oxodecanoyl-[acp]  (inside)
   Genes: BP2439

12. Acetyl-[acyl-carrier protein] + Malonyl-[acyl-carrier protein] <=> Acetoacetyl-[acp] + CO2 + Acyl-carrier protein, EC 2.3.1.179, 2.3.1.86, 2.3.1.85, 2.3.1.41
   Acetyl-[acyl-carrier protein] + Malonyl-[acyl-carrier protein] ⇌ Acyl-carrier protein + Acetoacetyl-[acp] + CO2  (inside)
   Genes: BP2439

13. Butyryl-[acp] + Malonyl-[acyl-carrier protein] <=> 3-Oxohexanoyl-[acp] + CO2 + Acyl-carrier protein, EC 2.3.1.179, 2.3.1.86, 2.3.1.85, 2.3.1.41
   Butyryl-[acp] + Malonyl-[acyl-carrier protein] ⇌ Acyl-carrier protein + 3-Oxohexanoyl-[acp] + CO2  (inside)
   Genes: BP2439

14. Tetradecanoyl-[acp] + Malonyl-[acyl-carrier protein] <=> 3-Oxohexadecanoyl-[acp] + CO2 + Acyl-carrier protein, EC 2.3.1.179, 2.3.1.86, 2.3.1.85, 2.3.1.41
   Tetradecanoyl-[acp] + Malonyl-[acyl-carrier protein] ⇌ 3-Oxohexadecanoyl-[acp] + Acyl-carrier protein + CO2  (inside)
   Genes: BP2439

15. Hexanoyl-[acp] + Malonyl-[acyl-carrier protein] <=> 3-Oxooctanoyl-[acp] + CO2 + Acyl-carrier protein, EC 2.3.1.179, 2.3.1.86, 2.3.1.85, 2.3.1.41
   Hexanoyl-[acp] + Malonyl-[acyl-carrier protein] ⇌ 3-Oxooctanoyl-[acp] + Acyl-carrier protein + CO2  (inside)
   Genes: BP2439

16. Decanoyl-[acp] + Malonyl-[acyl-carrier protein] <=> 3-Oxododecanoyl-[acp] + CO2 + Acyl-carrier protein, EC 2.3.1.179, 2.3.1.86, 2.3.1.85, 2.3.1.41
   Decanoyl-[acp] + Malonyl-[acyl-carrier protein] ⇌ Acyl-carrier protein + 3-Oxododecanoyl-[acp] + CO2  (inside)
   Genes: BP2439

17. Dodecanoyl-[acyl-carrier protein] + H2O <=> Acyl-carrier protein + Dodecanoic acid, EC 3.1.2.21, 3.1.2.14
   H2O + Dodecanoyl-[acyl-carrier protein] ⇌ Acyl-carrier protein + Dodecanoic acid  (inside)
   Genes: BP1733

18. Octadecanoyl-[acyl-carrier protein] + H2O <=> Acyl-carrier protein + Octadecanoic acid, EC 3.1.2.14
   H2O + Octadecanoyl-[acyl-carrier protein] ⇌ Acyl-carrier protein + Octadecanoic acid  (inside)
   Genes: BP1733

19. (R)-3-Hydroxydodecanoyl-[acp] + NADP+ <=> 3-Oxododecanoyl-[acp] + NADPH + H+, EC 1.1.1.100, 2.3.1.86, 2.3.1.85
   NADP+ + (R)-3-Hydroxydodecanoyl-[acp] ⇌ 3-Oxododecanoyl-[acp] + H+ + NADPH  (inside)
   Genes: BP2441 or BP0859 or BP1132

20. (3R)-3-Hydroxyoctanoyl-[acyl-carrier protein] + NADP+ <=> 3-Oxooctanoyl-[acp] + NADPH + H+, EC 1.1.1.100, 2.3.1.86, 2.3.1.85
   NADP+ + (3R)-3-Hydroxyoctanoyl-[acyl-carrier protein] ⇌ 3-Oxooctanoyl-[acp] + H+ + NADPH  (inside)
   Genes: BP2441 or BP0859 or BP1132

21. (3R)-3-Hydroxypalmitoyl-[acyl-carrier protein] + NADP+ <=> 3-Oxohexadecanoyl-[acp] + NADPH + H+, EC 1.1.1.100, 2.3.1.86, 2.3.1.85
   NADP+ + (3R)-3-Hydroxypalmitoyl-[acyl-carrier protein] ⇌ 3-Oxohexadecanoyl-[acp] + H+ + NADPH  (inside)
   Genes: BP2441 or BP0859 or BP1132

22. (R)-3-Hydroxyhexanoyl-[acp] + NADP+ <=> 3-Oxohexanoyl-[acp] + NADPH + H+, EC 1.1.1.100, 2.3.1.86, 2.3.1.85
   (R)-3-Hydroxyhexanoyl-[acp] + NADP+ ⇌ H+ + NADPH + 3-Oxohexanoyl-[acp]  (inside)
   Genes: BP2441 or BP0859 or BP1132

23. (3R)-3-Hydroxybutanoyl-[acyl-carrier protein] + NADP+ <=> Acetoacetyl-[acp] + NADPH + H+, EC 1.1.1.100, 2.3.1.86, 2.3.1.85
   NADP+ + (3R)-3-Hydroxybutanoyl-[acyl-carrier protein] ⇌ Acetoacetyl-[acp] + H+ + NADPH  (inside)
   Genes: BP2441 or BP0859 or BP1132

24. Acetyl-CoA + Malonyl-[acyl-carrier protein] <=> Acetoacetyl-[acp] + CoA + CO2, EC 2.3.1.180
   Malonyl-[acyl-carrier protein] + Acetyl-CoA ⇌ Acetoacetyl-[acp] + CO2 + CoA  (inside)
   Genes: BP2443

25. (3R)-3-Hydroxydecanoyl-[acyl-carrier protein] + NADP+ <=> 3-Oxodecanoyl-[acp] + NADPH, EC 1.1.1.100, 2.3.1.86, 2.3.1.85
   NADP+ + (3R)-3-Hydroxydecanoyl-[acyl-carrier protein] ⇌ NADPH + 3-Oxodecanoyl-[acp]  (inside)
   Genes: BP2441 or BP0859 or BP1132

26. ATP + Hexadecanoic acid + CoA <=> AMP + Palmitoyl-CoA + Diphosphate, EC 6.2.1.3
   ATP + Hexadecanoic acid + CoA ⇌ Diphosphate + AMP + Palmitoyl-CoA  (inside)
   Genes: BP1099 or BP0778 or BP0624 or BP2811

27. (3R)-3-Hydroxyacyl-[acyl-carrier protein] + NADP+ <=> 3-Oxoacyl-[acyl-carrier protein] + NADPH + H+, EC 1.1.1.100
   NADP+ + (3R)-3-Hydroxyacyl-[acyl-carrier protein] ⇌ H+ + NADPH + 3-Oxoacyl-[acyl-carrier protein]  (inside)
   Genes: BP1222 or BP1132 or BP1128 or BP0859 or BP2441 or BP1668

28. (3R)-3-Hydroxytetradecanoyl-[acyl-carrier protein] + NADP+ <=> 3-Oxotetradecanoyl-[acp] + NADPH + H+, EC 1.1.1.100, 2.3.1.86, 2.3.1.85
   NADP+ + (3R)-3-Hydroxytetradecanoyl-[acyl-carrier protein] ⇌ H+ + NADPH + 3-Oxotetradecanoyl-[acp]  (inside)
   Genes: BP2441 or BP0859 or BP1132

29. ATP + Long-chain fatty acid + CoA <=> AMP + Diphosphate + Long-chain acyl-CoA, EC 6.2.1.3
   Long-chain fatty acid + ATP + CoA ⇌ Diphosphate + Long-chain acyl-CoA + AMP  (inside)
   Genes: BP1099 or BP0778 or BP0624 or BP2811

30. 3-Oxostearoyl-[acp] + NADPH + H+ <=> (R)-3-Hydroxyoctadecanoyl-[acp] + NADP+, EC 1.1.1.100
   H+ + NADPH + 3-Oxostearoyl-[acp] ⇌ (R)-3-Hydroxyoctadecanoyl-[acp] + NADP+  (inside)
   Genes: BP0859 or BP1128 or BP1222 or BP1668 or BP1132 or BP2441

31. (3R)-3-Hydroxybutanoyl-[acyl-carrier protein] <=> But-2-enoyl-[acyl-carrier protein] + H2O, EC 4.2.1.59, 2.3.1.86, 2.3.1.85
   (3R)-3-Hydroxybutanoyl-[acyl-carrier protein] ⇌ H2O + But-2-enoyl-[acyl-carrier protein]  (inside)
   Genes: BP1430

32. Butyryl-[acp] + NAD+ <=> But-2-enoyl-[acyl-carrier protein] + NADH + H+, EC 1.3.1.9
   Butyryl-[acp] + NAD+ ⇌ H+ + But-2-enoyl-[acyl-carrier protein] + NADH  (inside)
   Genes: BP1002 or BP3215

33. Hexanoyl-[acp] + NAD+ <=> trans-Hex-2-enoyl-[acp] + NADH + H+, EC 1.3.1.9
   Hexanoyl-[acp] + NAD+ ⇌ H+ + trans-Hex-2-enoyl-[acp] + NADH  (inside)
   Genes: BP1002 or BP3215

34. (R)-3-Hydroxyhexanoyl-[acp] <=> trans-Hex-2-enoyl-[acp] + H2O, EC 4.2.1.59, 2.3.1.86, 2.3.1.85
   (R)-3-Hydroxyhexanoyl-[acp] ⇌ H2O + trans-Hex-2-enoyl-[acp]  (inside)
   Genes: BP1430

35. (3R)-3-Hydroxytetradecanoyl-[acyl-carrier protein] <=> trans-Tetradec-2-enoyl-[acp] + H2O, EC 4.2.1.59, 2.3.1.86, 2.3.1.85
   (3R)-3-Hydroxytetradecanoyl-[acyl-carrier protein] ⇌ H2O + trans-Tetradec-2-enoyl-[acp]  (inside)
   Genes: BP1430

36. Tetradecanoyl-[acp] + NAD+ <=> trans-Tetradec-2-enoyl-[acp] + NADH + H+, EC 1.3.1.9
   Tetradecanoyl-[acp] + NAD+ ⇌ H+ + trans-Tetradec-2-enoyl-[acp] + NADH  (inside)
   Genes: BP1002 or BP3215

37. Hexadecanoyl-[acp] + NAD+ <=> trans-Hexadec-2-enoyl-[acp] + NADH + H+, EC 1.3.1.9
   NAD+ + Hexadecanoyl-[acp] ⇌ H+ + trans-Hexadec-2-enoyl-[acp] + NADH  (inside)
   Genes: BP1002 or BP3215

38. (3R)-3-Hydroxypalmitoyl-[acyl-carrier protein] <=> trans-Hexadec-2-enoyl-[acp] + H2O, EC 4.2.1.59, 2.3.1.86, 2.3.1.85
   (3R)-3-Hydroxypalmitoyl-[acyl-carrier protein] ⇌ H2O + trans-Hexadec-2-enoyl-[acp]  (inside)
   Genes: BP1430

39. (3R)-3-Hydroxyacyl-[acyl-carrier protein] <=> trans-2,3-Dehydroacyl-[acyl-carrier protein] + H2O, EC 4.2.1.59
   (3R)-3-Hydroxyacyl-[acyl-carrier protein] ⇌ H2O + trans-2,3-Dehydroacyl-[acyl-carrier protein]  (inside)
   Genes: BP1430

40. Octanoyl-[acp] + NAD+ <=> trans-Oct-2-enoyl-[acp] + NADH + H+, EC 1.3.1.9
   NAD+ + Octanoyl-[acp] ⇌ H+ + NADH + trans-Oct-2-enoyl-[acp]  (inside)
   Genes: BP1002 or BP3215

41. (3R)-3-Hydroxyoctanoyl-[acyl-carrier protein] <=> trans-Oct-2-enoyl-[acp] + H2O, EC 4.2.1.59, 2.3.1.86, 2.3.1.85
   (3R)-3-Hydroxyoctanoyl-[acyl-carrier protein] ⇌ H2O + trans-Oct-2-enoyl-[acp]  (inside)
   Genes: BP1430

42. (3R)-3-Hydroxydecanoyl-[acyl-carrier protein] <=> trans-Dec-2-enoyl-[acp] + H2O, EC 4.2.1.59, 2.3.1.86, 2.3.1.85
   (3R)-3-Hydroxydecanoyl-[acyl-carrier protein] ⇌ H2O + trans-Dec-2-enoyl-[acp]  (inside)
   Genes: BP1430

43. Decanoyl-[acp] + NAD+ <=> trans-Dec-2-enoyl-[acp] + NADH + H+, EC 1.3.1.9
   Decanoyl-[acp] + NAD+ ⇌ H+ + NADH + trans-Dec-2-enoyl-[acp]  (inside)
   Genes: BP1002 or BP3215

44. Dodecanoyl-[acyl-carrier protein] + NAD+ <=> trans-Dodec-2-enoyl-[acp] + NADH + H+, EC 1.3.1.9
   NAD+ + Dodecanoyl-[acyl-carrier protein] ⇌ H+ + NADH + trans-Dodec-2-enoyl-[acp]  (inside)
   Genes: BP1002 or BP3215

45. (R)-3-Hydroxydodecanoyl-[acp] <=> trans-Dodec-2-enoyl-[acp] + H2O, EC 4.2.1.59, 2.3.1.86, 2.3.1.85
   (R)-3-Hydroxydodecanoyl-[acp] ⇌ H2O + trans-Dodec-2-enoyl-[acp]  (inside)
   Genes: BP1430

46. (2E)-Octadecenoyl-[acp] + NADH + H+ <=> Octadecanoyl-[acyl-carrier protein] + NAD+, EC 1.3.1.9
   H+ + (2E)-Octadecenoyl-[acp] + NADH ⇌ Octadecanoyl-[acyl-carrier protein] + NAD+  (inside)
   Genes: BP3215 or BP1002

Genes: BP2996, BP1733, BP2439, BP2441, BP0859, BP1132, BP1430, BP1099, BP0778, BP0624, BP2811, BP1002, BP3215, BP2442, BP1128, BP1222, BP1668, BP2443

Subsystem: Fatty acid biosynthesis